A KEGG organism pathway
Organism: Alteromonas sp. 4B03 (Prokaryotes > Bacteria > other Gammaproteobacteria > Alteromonas)
Genes are placed on KEGG's reference pathway by orthology. The organism may not use every step.
Only part of this genome's gene assignments is listed here.

[Genes]
  ung (VYL94_15145): uracil-DNA glycosylase [K03648; EC 3.2.2.27]

Name of this pathway: Base excision repair - Alteromonas sp. 4B03
KEGG pathway alts03410
Class: Genetic Information Processing > Replication and repair
